One subsystem of Path2Models BMID000000142325, a genome-scale metabolic model of Listeria monocytogenes serotype 4a (strain M7): 28 reactions and 38 genes.
The model assigns no subsystems; reactions are grouped by the KEGG pathway of their KEGG reaction, so a group may be only a fragment of its pathway. Arrows are two-way because the pipeline did not curate directions.

1. UTP:alpha-D-glucose-1-phosphate uridylyltransferase, EC 2.7.7.9
   H(+) + diphosphate(3-) + UDP-D-glucose(2-) ⇌ H(+) + UTP (3-) + alpha-D-glucose 1-phosphate(2-)  (intracellular)
   Genes: LMM7_1108
   KEGG R00289

2. alpha-D-Glucose 1-phosphate 1,6-phosphomutase, EC 5.4.2.10, 5.4.2.2, 5.4.2.5, 5.4.2.6, 5.4.2.8
   alpha-D-glucose 6-phosphate(2-) ⇌ alpha-D-glucose 1-phosphate(2-)  (intracellular)
   Genes: LMM7_2517
   KEGG R00959

3. UTP:N-acetyl-alpha-D-glucosamine-1-phosphate uridylyltransferase, EC 2.7.7.23
   H(+) + diphosphate(3-) + UDP-N-acetyl-alpha-D-glucosamine(2-) ⇌ H(+) + UTP (3-) + N-acetyl-alpha-D-glucosamine 1-phosphate(2-)  (intracellular)
   Genes: LMM7_0219
   KEGG R00416

4. Acetyl-CoA:D-glucosamine-1-phosphate N-acetyltransferase, EC 2.3.1.157
   H(+) + CoA + N-acetyl-alpha-D-glucosamine 1-phosphate(2-) ⇌ acetyl-CoA(4-) + alpha-D-glucosamine 1-phosphate(1-)  (intracellular)
   Genes: LMM7_0219
   KEGG R05332

5. acetyl-CoA:D-glucosamine-6-phosphate N-acetyltransferase, EC 2.3.1.4
   H(+) + CoA + N-acetyl-D-glucosamine 6-phosphate ⇌ acetyl-CoA(4-) + 2-ammonio-2-deoxy-D-glucopyranose 6-phosphate(1-)  (intracellular)
   Genes: LMM7_0992 or LMM7_2210
   KEGG R02058

6. L-glutamine:D-fructose-6-phosphate isomerase (deaminating), EC 2.6.1.16
   L-glutamine zwitterion + beta-D-fructofuranose 6-phosphate(2-) ⇌ 2-ammonio-2-deoxy-D-glucopyranose 6-phosphate(1-) + L-glutamate  (intracellular)
   Genes: LMM7_0763 or LMM7_0993 or LMM7_2397 or LMM7_2850
   KEGG R00768

7. D-glucosamine-6-phosphate aminohydrolase (ketol isomerizing), EC 3.5.99.6
   H2O + 2-ammonio-2-deoxy-D-glucopyranose 6-phosphate(1-) ⇌ NH4(+) + beta-D-fructofuranose 6-phosphate(2-)  (intracellular)
   Genes: LMM7_0993 or LMM7_2397 or LMM7_2850 or LMM7_0763
   KEGG R00765

8. alpha-D-Glucose 6-phosphate ketol-isomerase, EC 5.3.1.9
   beta-D-fructofuranose 6-phosphate(2-) ⇌ alpha-D-glucose 6-phosphate(2-)  (intracellular)
   Genes: LMM7_2411
   KEGG R02740

9. Protein-N(pai)-phosphohistidine:sugar N(pai)-phosphotransferase, EC 2.7.1.69
   2 H(+) + alpha-D-glucose 6-phosphate(2-) + Protein histidine ⇌ D-glucopyranose + Protein N(pi)-phospho-L-histidine  (intracellular)
   Genes: LMM7_1054
   KEGG R02738

10. Protein-N(pai)-phosphohistidine:sugar N(pai)-phosphotransferase, EC 2.7.1.69
   2 H(+) + D-mannopyranose 6-phosphate(2-) + Protein histidine ⇌ D-mannopyranose + Protein N(pi)-phospho-L-histidine  (intracellular)
   Genes: LMM7_0021 or LMM7_0022 or LMM7_0023 or LMM7_0024 or LMM7_0132 or LMM7_0133 or LMM7_0134 or LMM7_0806 or LMM7_0807 or LMM7_0808 or LMM7_0809 or LMM7_2085 or LMM7_2088 or LMM7_2089 or LMM7_2090
   KEGG R02630

11. Protein-N(pai)-phosphohistidine:sugar N(pai)-phosphotransferase, EC 2.7.1.69
   2 H(+) + N-acetyl-beta-muramate 6-phosphate + Protein histidine ⇌ N-acetylmuramate + Protein N(pi)-phospho-L-histidine  (intracellular)
   Genes: LMM7_1054
   KEGG R08559

12. ATP:D-mannose 6-phosphotransferase, EC 2.7.1.1, 2.7.1.7
   H(+) + D-mannopyranose 6-phosphate(2-) + ADP ⇌ D-mannopyranose + ATP  (intracellular)
   Genes: LMM7_0021 or LMM7_0022 or LMM7_0023 or LMM7_0024 or LMM7_0132 or LMM7_0133 or LMM7_0134 or LMM7_0806 or LMM7_0807 or LMM7_0808 or LMM7_0809 or LMM7_2085 or LMM7_2088 or LMM7_2089 or LMM7_2090
   KEGG R01326

13. ATP:alpha-D-glucose 6-phosphotransferase, EC 2.7.1.1, 2.7.1.2
   H(+) + alpha-D-glucose 6-phosphate(2-) + ADP ⇌ ATP + alpha-D-glucose  (intracellular)
   Genes: LMM7_1424
   KEGG R01786

14. Polyphosphate:D-glucose 6-phosphotransferase, EC 2.7.1.63
   an oligophosphate + alpha-D-glucose ⇌ an oligophosphate + alpha-D-glucose 6-phosphate(2-)  (intracellular)
   Genes: LMM7_1424
   KEGG R02189

15. ATP:D-fructose 6-phosphotransferase, EC 2.7.1.1, 2.7.1.4
   H(+) + ADP + beta-D-fructofuranose 6-phosphate(2-) ⇌ beta-D-fructofuranose + ATP  (intracellular)
   Genes: LMM7_0845
   KEGG R00760, R00867

16. D-mannose-6-phosphate aldose-ketose-isomerase, EC 5.3.1.8
   beta-D-fructofuranose 6-phosphate(2-) ⇌ D-mannopyranose 6-phosphate(2-)  (intracellular)
   Genes: LMM7_2212
   KEGG R00772, R01819

17. D-mannose 6-phosphate 1,6-phosphomutase, EC 5.4.2.8
   alpha-D-mannose 1-phosphate(2-) ⇌ D-mannopyranose 6-phosphate(2-)  (intracellular)
   Genes: LMM7_0896
   KEGG R01818

18. N-Acetyl-D-glucosamine-6-phosphate amidohydrolase, EC 3.5.1.25
   H2O + N-acetyl-D-glucosamine 6-phosphate ⇌ acetate + 2-ammonio-2-deoxy-D-glucopyranose 6-phosphate(1-)  (intracellular)
   Genes: LMM7_0992 or LMM7_2210
   KEGG R02059

19. D-Glucosamine 1-phosphate 1,6-phosphomutase, EC 5.4.2.10, 5.4.2.2
   alpha-D-glucosamine 1-phosphate(1-) ⇌ 2-ammonio-2-deoxy-D-glucopyranose 6-phosphate(1-)  (intracellular)
   Genes: LMM7_2220
   KEGG R02060

20. UDP-glucose 4-epimerase, EC 5.1.3.2
   UDP-D-glucose(2-) ⇌ UDP-alpha-D-galactose  (intracellular)
   Genes: LMM7_2519
   KEGG R00291

21. UDP-N-acetyl-D-glucosamine 2-epimerase, EC 3.2.1.-, 3.2.1.183, 5.1.3.14
   H2O + UDP-N-acetyl-alpha-D-glucosamine(2-) ⇌ H(+) + UDP + N-acetyl-alpha-D-mannosamine  (intracellular)
   Genes: LMM7_2580
   KEGG R00414

22. UDP-N-acetyl-D-glucosamine 2-epimerase, EC 5.1.3.14
   UDP-N-acetyl-alpha-D-glucosamine(2-) ⇌ UDP-N-acetyl-alpha-D-mannosamine  (intracellular)
   Genes: LMM7_2580
   KEGG R00420

23. Phosphoenolpyruvate:UDP-N-acetyl-D-glucosamine 1-carboxyvinyl-transferase, EC 2.5.1.7
   UDP-N-acetyl-alpha-D-glucosamine(2-) + phosphoenolpyruvate ⇌ UDP-N-acetyl-3-O-(1-carboxylatovinyl)-alpha-D-glucosamine + phosphate  (intracellular)
   Genes: LMM7_2568 or LMM7_2594
   KEGG R00660

24. UDP-N-acetylmuramate:NADP+ oxidoreductase, EC 1.1.1.158
   H(+) + NADH(2-) + UDP-N-acetyl-3-O-(1-carboxylatovinyl)-alpha-D-glucosamine ⇌ UDP-N-acetyl-alpha-D-muramate + NAD(+)  (intracellular)
   Genes: LMM7_1507
   KEGG R03191

25. UDP-N-acetylmuramate:NADP+ oxidoreductase, EC 1.1.1.158
   H(+) + UDP-N-acetyl-3-O-(1-carboxylatovinyl)-alpha-D-glucosamine + NADPH ⇌ NADP(+) + UDP-N-acetyl-alpha-D-muramate  (intracellular)
   Genes: LMM7_1507
   KEGG R03192

26. N-Acetyl-D-glucosamine 6-phosphate 2-epimerase, EC 5.1.3.9
   N-acetyl-D-glucosamine 6-phosphate ⇌ N-acetyl-D-mannosamine-6-phosphate  (intracellular)
   Genes: LMM7_2918
   KEGG R02087

27. [1,4-(N-Acetyl-beta-D-glucosaminyl)]n glycanohydrolase, EC 3.2.1.14
   H2O + chitin ⇌ N-acetyl-D-glucosaminide + chitin  (intracellular)
   Genes: LMM7_0142
   KEGG R02334, R06082

28. D-Mannitol:NAD+ 2-oxidoreductase, EC 3.2.1.14
   H2O + chitin ⇌ N-acetyl-D-glucosamine + chitin  (intracellular)
   Genes: LMM7_0142
   KEGG R01206, R06081

Genes: LMM7_1054, LMM7_2411, LMM7_2517, LMM7_1424, LMM7_1108, LMM7_0021, LMM7_0022, LMM7_0023, LMM7_0024, LMM7_0132, LMM7_0133, LMM7_0134, LMM7_0806, LMM7_0807, LMM7_0808, LMM7_0809, LMM7_2085, LMM7_2088, LMM7_2089, LMM7_2090, LMM7_0845, LMM7_2212, LMM7_0896, LMM7_2519, LMM7_0763, LMM7_0993, LMM7_2397, LMM7_2850, LMM7_0219, LMM7_2580, LMM7_0992, LMM7_2210, LMM7_2220, LMM7_2568, LMM7_2594, LMM7_1507, LMM7_2918, LMM7_0142

Subsystem: Amino sugar and nucleotide sugar metabolism